Cysteine and methionine metabolism in Treponema succinifaciens (strain ATCC 33096 / DSM 2489 / 6091)
Subsystem of Path2Models BMID000000141565, a genome-scale metabolic model of Treponema succinifaciens (strain ATCC 33096 / DSM 2489 / 6091). It holds 26 reactions and 46 genes.
The model assigns no subsystems; reactions are grouped by the KEGG pathway of their KEGG reaction, so a group may be only a fragment of its pathway. Arrows are two-way because the pipeline did not curate directions.

1. ATP:L-aspartate 4-phosphotransferase (MNXR861_i), EC 2.7.2.4
   ATP + L-aspartate(1-) <=> 4-phosphonato-L-aspartic acid(2-) + ADP  (intracellular)
   Genes: thrA or TRESU_RS10510 or MetaCyc_GHSS_386_MONOMER or MetaCyc_GHSS_2108_MONOMER

2. L-Aspartate-4-semialdehyde:NADP+ oxidoreductase (phosphorylating) (MNXR832_i), EC 1.2.1.11
   H(+) + 4-phosphonato-L-aspartic acid(2-) + NADPH <=> L-aspartate 4-semialdehyde + NADP(+) + phosphate  (intracellular)
   Genes: asd or MetaCyc_GHSS_390_MONOMER

3. L-Homoserine:NAD+ oxidoreductase (MNXR3044_i), EC 1.1.1.3
   H(+) + NADH(2-) + L-aspartate 4-semialdehyde <=> L-homoserine zwitterion + NAD(+)  (intracellular)
   Genes: thrA

4. L-homoserine:NADP+ oxidoreductase (MNXR3045_i), EC 1.1.1.3
   H(+) + L-aspartate 4-semialdehyde + NADPH <=> L-homoserine zwitterion + NADP(+)  (intracellular)
   Genes: thrA or MetaCyc_GHSS_386_MONOMER

5. Succinyl-CoA:L-homoserine O-succinyltransferase (MNXR3051_i), EC 2.3.1.46
   CoA + O-succinyl-L-homoserinate(1-) <=> L-homoserine zwitterion + succinyl-CoA(5-)  (intracellular)
   Genes: metA

6. 3-Mercaptolactate:NAD+ oxidoreductase (MNXR31849_i), EC 1.1.1.27
   H(+) + NADH(2-) + 3-mercaptopyruvate <=> NAD(+) + 3-Mercaptolactate  (intracellular)
   Genes: TRESU_RS06720

7. Methylthioadenosine methylthioribohydrolase (MNXR55735_i), EC 3.2.2.16, 3.2.2.9
   adenine + 5-S-methyl-5-thio-alpha-D-ribofuranose <=> 5'-S-methyl-5'-thioadenosine + H2O  (intracellular)
   Genes: TRESU_RS00680

8. L-cysteate:2-oxoglutarate aminotransferase (MNXR31786_i), EC 2.6.1.1
   2-oxoglutarate + L-cysteate(1-) <=> 3-sulfonatopyruvate(2-) + L-glutamate  (intracellular)
   Genes: TRESU_RS06930 or MetaCyc_GHSS_1388_MONOMER or MetaCyc_GHSS_2584_MONOMER

9. 3-sulfino-L-alanine:2-oxoglutarate aminotransferase (MNXR54915_i), EC 2.6.1.-, 2.6.1.1
   2-oxoglutarate + 3-sulfino-L-alanine <=> 3-sulfinyl-pyruvate + L-glutamate  (intracellular)
   Genes: TRESU_RS06930

10. L-Cysteine:2-oxoglutarate aminotransferase (MNXR30967_i), EC 2.6.1.1, 2.6.1.3
   2-oxoglutarate + L-cysteine zwitterion <=> 3-mercaptopyruvate + L-glutamate  (intracellular)
   Genes: TRESU_RS06930

11. L-cysteine:2-oxoglutarate aminotransferase (MNXR1357_i), EC 2.6.1.1
   2-oxoglutarate + L-cysteine zwitterion <=> 3-mercaptopyruvate + glutamate(1-)  (intracellular)
   Genes: TRESU_RS06930

12. O-Succinyl-L-homoserine succinate-lyase (adding cysteine) (MNXR4843_i), EC 2.5.1.48, 4.2.99.9
   H(+) + succinate(2-) + L-cystathionine dizwitterion <=> L-cysteine zwitterion + O-succinyl-L-homoserinate(1-)  (intracellular)
   Genes: MetaCyc_GHSS_36_MONOMER

13. O3-acetyl-L-serine:hydrogen-sulfide 2-amino-2-carboxyethyltransferase (MNXR30965_i), EC 2.5.1.47, 2.5.1.49, 2.5.1.65, 4.2.99.8
   acetate + L-cysteine zwitterion <=> O-acetyl-L-serine zwitterion + hydrogen sulfide  (intracellular)
   Genes: cysK or MetaCyc_GHSS_36_MONOMER or MetaCyc_GHSS_1611_MONOMER or MetaCyc_GHSS_1898_MONOMER

14. acetyl-CoA:L-serine O-acetyltransferase (MNXR4808_i), EC 2.3.1.30
   CoA + O-acetyl-L-serine zwitterion <=> acetyl-CoA(4-) + L-serine  (intracellular)
   Genes: epsC or MetaCyc_GHSS_2525_MONOMER

15. O3-Acetyl-L-serine acetate-lyase (adding hydrogen sulfide) (MNXR1354_i), EC 2.5.1.47, 2.5.1.48
   H(+) + S-sulfo-L-cysteine + acetate <=> trioxidosulfanidosulfate(1-) + O-acetyl-L-serine zwitterion  (intracellular)
   Genes: MetaCyc_GHSS_36_MONOMER or MetaCyc_GHSS_1611_MONOMER or MetaCyc_GHSS_1898_MONOMER

16. O-acetyl-L-homoserine acetate-lyase (L-homocysteine forming) (MNXR14935_i), EC 2.5.1.49
   H(+) + thioredoxin + trioxidosulfanidosulfate(1-) + O-acetyl-L-homoserine zwitterion <=> homocysteine zwitterion + thioredoxin disulfide + acetate + HSO(3)(-)  (intracellular)
   Genes: TRESU_RS00185 or TRESU_RS09450

17. O-acetyl-L-homoserine:hydrogen sulfide S-(3-amino-3-carboxypropyl)transferase (MNXR30666_i), EC 2.5.1.49, 4.2.99.10, 4.2.99.8
   O-acetyl-L-homoserine zwitterion + hydrogen sulfide <=> homocysteine zwitterion + acetate  (intracellular)
   Genes: TRESU_RS00185 or TRESU_RS09450

18. 5-Methyltetrahydrofolate:L-homocysteine S-methyltransferase (MNXR3495_i), EC 2.1.1.13, 2.1.1.14
   L-methionine zwitterion + (6S)-5,6,7,8-tetrahydrofolate <=> homocysteine zwitterion + 5-methyltetrahydrofolate(2-)  (intracellular)
   Genes: TRESU_RS09390 or metE or MetaCyc_GHSS_1886_MONOMER

19. 5-Methyltetrahydropteroyltri-L-glutamate:L-homocysteine S-methyltransferase (MNXR7613_i), EC 2.1.1.14
   homocysteine zwitterion + 5-methyltetrahydropteroyltri-L-glutamate(4-) <=> tetrahydropteroyltri-L-glutamate(4-) + L-methionine zwitterion  (intracellular)
   Genes: metE or TRESU_RS09390 or MetaCyc_GHSS_260_MONOMER

20. ATP:L-methionine S-adenosyltransferase (MNXR3487_i), EC 2.5.1.6
   H2O + ATP + L-methionine zwitterion <=> diphosphate(3-) + S-adenosyl-L-methionine + phosphate  (intracellular)
   Genes: metK or MetaCyc_GHSS_2424_MONOMER

21. S-Adenosyl-L-methionine:DNA (cytosine-5-)-methyltransferase (MNXR59724_i), EC 2.1.1.37
   H(+) + a DNA 5-methylcytosine + S-adenosyl-L-homocysteine <=> DNA-Cytosines + S-adenosyl-L-methionine  (intracellular)
   Genes: TRESU_RS00570 or TRESU_RS02710 or TRESU_RS02755 or TRESU_RS03525 or dcm or TRESU_RS03610 or TRESU_RS08580 or TRESU_RS08990 or TRESU_RS10110 or MetaCyc_GHSS_549_MONOMER or MetaCyc_GHSS_703_MONOMER or MetaCyc_GHSS_721_MONOMER or MetaCyc_GHSS_2028_MONOMER or MetaCyc_GHSS_112_MONOMER or MetaCyc_GHSS_539_MONOMER or MetaCyc_GHSS_711_MONOMER or MetaCyc_GHSS_1722_MONOMER

22. S-Adenosyl-L-methionine:L-homocysteine S-methyltransferase (MNXR2929_i), EC 2.1.1.-, 2.1.1.10
   H(+) + S-adenosyl-L-homocysteine + L-methionine zwitterion <=> homocysteine zwitterion + S-adenosyl-L-methionine  (intracellular)
   Genes: metE or TRESU_RS09390

23. S-(5-deoxy-D-ribos-5-yl)-L-homocysteine homocysteine-lyase [(4S)-4,5-dihydroxypentan-2,3-dione-forming] (MNXR4623_i), EC 4.4.1.21
   homocysteine zwitterion + (S)-4,5-dihydroxypentane-2,3-dione <=> S-(5-deoxy-D-ribos-5-yl)-L-homocysteine zwitterion  (intracellular)
   Genes: TRESU_RS11300 or MetaCyc_GHSS_2265_MONOMER

24. S-Adenosyl-L-homocysteine homocysteinylribohydrolase (MNXR579_i), EC 3.2.2.9
   adenine + S-(5-deoxy-D-ribos-5-yl)-L-homocysteine zwitterion <=> S-adenosyl-L-homocysteine + H2O  (intracellular)
   Genes: TRESU_RS00680 or MetaCyc_GHSS_134_MONOMER

25. Trimethylaminoacetate:L-homosysteine S-methyltransferase (MNXR949_i), EC 2.1.1.5
   homocysteine zwitterion + betaine <=> N,N-dimethylglycine zwitterion + L-methionine zwitterion  (intracellular)
   Genes: metE or TRESU_RS09390

26. L-cystathionine L-homocysteine-lyase (deaminating; pyruvate-forming) (MNXR1361_i), EC 4.4.1.8
   H2O + L-cystathionine dizwitterion <=> homocysteine zwitterion + NH4(+) + pyruvate  (intracellular)
   Genes: MetaCyc_GHSS_36_MONOMER